One subsystem of 2702.327 (emmamglass/Gardnerella_Pangenome), a genome-scale metabolic model of Gardnerella vaginalis: 8 reactions and 17 genes.
The model file names no subsystems; reactions are grouped by the subsystem or pathway that their identifiers have in BiGG, VMH, KEGG or MetaCyc, so a group may be only a fragment of its pathway.
Gene identifiers with a prefix, such as gvg:HMPREF0421_21174, appear to be sequence matches in KEGG and can belong to other species.

1. 4-epimerase, EC 5.1.3.2
   UDP-glucose ⇌ UDP-galactose  (cytosol)
   Genes: gvg:HMPREF0421_21174 or con:TQ29_09885

2. UDP-D-galactopyranose furanomutase, EC 5.4.99.9
   UDP-galactose ⇌ UDP-D-galacto-1,4-furanose  (cytosol)
   Genes: gvg:HMPREF0421_20414 or lacy:A4V08_23345

3. UDPglucose:alpha-D-galactose-1-phosphate uridylyltransferase, EC 2.7.7.12
   D-Galactose 1-phosphate + UDP-glucose ⇌ UDP-galactose + Glucose-1-phosphate  (cytosol)
   Genes: gvg:HMPREF0421_21183 or gvh:HMPREF9231_0439

4. Galactan Galactohydrolase, EC 3.2.1.145, 3.2.1.23
   H2O → beta D-Galactose  (cytosol)
   Genes: gvh:HMPREF9231_1385 or alus:STSP2_02529 or bbp:BBPR_0482 or arh:AHiyo8_44430

5. Lactose galactohydrolase, EC 3.2.1.108
   beta-Lactose + H2O ⇌ ALPHA-D-GLUCOSE + beta D-Galactose  (cytosol)
   Genes: gvh:HMPREF9231_1385 or alus:STSP2_02529 or bbp:BBPR_0482

6. Sucrose Alpha-Glucohydrolase, EC 3.2.1.10, 3.2.1.20, 3.2.1.26
   Sucrose + H2O ⇌ D-Fructose + ALPHA-D-GLUCOSE  (cytosol)
   Genes: gwc:GWCH70_0704 or ane:AN27039_2097 or bpsc:BBPC_1736 or gvg:HMPREF0421_20204 or bfr:BF1397

7. ATP:D-galactose 1-phosphotransferase, EC 2.7.1.6
   ATP + Galactose ⇌ ADP + H+ + D-Galactose 1-phosphate  (cytosol)
   Genes: gvg:HMPREF0421_21182

8. Protein-N(pai)-phosphohistidine:sugar N(pai)-phosphotransferase, EC 2.7.1.69
   beta-Lactose + Protein N-pros-phosphohistidine ⇌ Lactose-6-phosphate + Protein histidine  (cytosol)
   Genes: erm:EYR00_14535

Genes: gvg:HMPREF0421_21174, con:TQ29_09885, gvh:HMPREF9231_1385, alus:STSP2_02529, bbp:BBPR_0482, arh:AHiyo8_44430, gvg:HMPREF0421_20414, lacy:A4V08_23345, gvg:HMPREF0421_21183, gvh:HMPREF9231_0439, gwc:GWCH70_0704, ane:AN27039_2097, bpsc:BBPC_1736, gvg:HMPREF0421_20204, bfr:BF1397, gvg:HMPREF0421_21182, erm:EYR00_14535

Subsystem: Galactose metabolism